SRR22360824_bin.10 (ParkinsonLab/Chicken_microbiome): streptomycin biosynthesis
Organism: an organism or community that the file does not name
5 reactions and 1 gene.

1. alpha-D-Glucose 1-phosphate 1,6-phosphomutase (rxn00704_c0), EC 5.4.2.2, 2.7.5.1
   Glucose-1-phosphate <-> D-glucose-6-phosphate  (cytosol)
   Genes: k141_53185_35_1609

2. D-Ribose 1,5-phosphomutase (rxn00778_c0), EC 5.4.2.2, 2.7.5.1
   Ribose 1-phosphate <-> ribose-5-phosphate  (cytosol)
   Genes: k141_53185_35_1609

3. alpha-D-Hexose 1-phosphate 1,6-phosphomutase (rxn02379_c0), EC 5.4.2.2, 2.7.5.1
   alpha-D-Hexose 1-phosphate <-> alpha-D-Hexose 6-phosphate  (cytosol)
   Genes: k141_53185_35_1609

4. alpha-D-glucose 1,6-phosphomutase (rxn12204_c0), EC 5.4.2.2, 2.7.5.1
   Glucose-1-phosphate <-> beta-D-Glucose 6-phosphate  (cytosol)
   Genes: k141_53185_35_1609

5. D-Ribose 1,5-phosphomutase (rxn15115_c0), EC 5.4.2.2, 2.7.5.1
   Ribose 1-phosphate <-> alpha-D-Ribose 5-phosphate  (cytosol)
   Genes: k141_53185_35_1609